Cardiolipin Biosynthesis CL(10:0/i-12:0/i-13:0/a-17:0) (SMP0180467)

Organism: Homo sapiens
Category: Metabolic

Description:
Cardiolipin (CL) is an important component of the inner mitochondrial membrane where it constitutes about 20% of the total lipid composition. It is essential for the optimal function of numerous enzymes that are involved in mitochondrial energy metabolism (Wikipedia). Cardiolipin biosynthesis occurs mainly in the mitochondria, but there also exists an alternative synthesis route for CDP-diacylglycerol that takes place in the endoplasmic reticulum. This second route may supplement this pathway. All membrane-localized enzymes are coloured dark green in the image. First, dihydroxyacetone phosphate (or glycerone phosphate) from glycolysis is used by the cytosolic enzyme glycerol-3-phosphate dehydrogenase [NAD(+)] to synthesize sn-glycerol 3-phosphate. Second, the mitochondrial outer membrane enzyme glycerol-3-phosphate acyltransferase esterifies an acyl-group to the sn-1 position of sn-glycerol 3-phosphate to form 1-acyl-sn-glycerol 3-phosphate (lysophosphatidic acid or LPA). Third, the enzyme 1-acyl-sn-glycerol-3-phosphate acyltransferase converts LPA into phosphatidic acid (PA or 1,2-diacyl-sn-glycerol 3-phosphate) by esterifying an acyl-group to the sn-2 position of the glycerol backbone. PA is then transferred to the inner mitochondrial membrane to continue cardiolipin synthesis. Fourth, magnesium-dependent phosphatidate cytidylyltransferase catalyzes the conversion of PA into CDP-diacylglycerol. Fifth, CDP-diacylglycerol--glycerol-3-phosphate 3-phosphatidyltransferase synthesizes phosphatidylglycerophosphate (PGP). Sixth, phosphatidylglycerophosphatase and protein-tyrosine phosphatase dephosphorylates PGP to form phosphatidylglycerol (PG). Last, cardiolipin synthase catalyzes the synthesis of cardiolipin by transferring a phosphatidyl group from a second CDP-diacylglycerol to PG. It requires a divalent metal cation cofactor.

Reactions among these elements:
1. Dihydroxyacetone phosphate + NADH => Glycerol 3-phosphate + NAD; enzyme: Glycerol-3-phosphate dehydrogenase [NAD(+)], cytoplasmic (GPD1)
2. Decanoyl-CoA + Glycerol 3-phosphate => Coenzyme A + LysoPA(10:0/0:0); enzyme: Glycerol-3-phosphate acyltransferase (GPAM), glycerol-3-phosphate acyltransferase
3. LysoPA(10:0/0:0) + Isododecanoyl-CoA => Coenzyme A + PA(10:0/i-12:0); enzyme: 1-Acyl-sn-glycerol-3-phosphate acyltransferase epsilon

Proteins:
Glycerol-3-phosphate dehydrogenase [NAD(+)], cytoplasmic (GPD1, P21695); 1-Acyl-sn-glycerol-3-phosphate acyltransferase epsilon (AGPAT5, Q9NUQ2); Phosphatidate cytidylyltransferase 2 (CDS2, O95674); CDP-diacylglycerol--glycerol-3-phosphate 3-phosphatidyltransferase, mitochondrial (PGS1, Q32NB8); Phosphatidylglycerophosphatase and protein-tyrosine phosphatase 1 (PTPMT1, Q8WUK0); Cardiolipin synthase (CRLS1, Q9UJA2); Glycerol-3-phosphate acyltransferase

Genes in the diagram:
GPAM

Metabolites:
CDP-DG(i-13:0/a-17:0); Coenzyme A; Cytidine monophosphate; Cytidine triphosphate; Decanoyl-CoA; Dihydroxyacetone phosphate; Glycerol 3-phosphate; Hydrogen Ion; Isododecanoyl-CoA; LysoPA(10:0/0:0); NAD; NADH; PA(10:0/i-12:0); PG(16:0/16:0); Phosphate; Pyrophosphate; Water

References:
PMID 16678169, PMID 21173190, PMID 22409430, PMID 18238778, PMID 16460752, PMID 24549054, PMID 7772607, PMID 14702039, PMID 17974005